A KEGG organism pathway
Organism: Delphinapterus leucas (beluga whale) (Eukaryotes > Animals > Mammals > Artiodactyla)
Genes are placed on KEGG's reference pathway by orthology. The organism may not use every step.

Reaction sequence 1
(1) UDP-N-acetyl-alpha-D-glucosamine => N-Acetyl-D-mannosamine. UDP-N-acetyl-alpha-D-glucosamine + H2O <=> N-Acetyl-D-mannosamine + UDP (R00414, EC 3.2.1.183). Catalysed by bifunctional UDP-N-acetylglucosamine 2-epimerase / N-acetylmannosamine kinase: GNE (111188102).
(2) N-Acetyl-D-mannosamine => N-Acetyl-D-mannosamine 6-phosphate. ATP + N-Acetyl-D-mannosamine <=> ADP + N-Acetyl-D-mannosamine 6-phosphate (R02705, EC 2.7.1.60). Catalysed by bifunctional UDP-N-acetylglucosamine 2-epimerase / N-acetylmannosamine kinase: GNE.
(3) N-Acetyl-D-mannosamine 6-phosphate => N-Acetylneuraminate 9-phosphate. N-Acetylneuraminate 9-phosphate + Orthophosphate <=> N-Acetyl-D-mannosamine 6-phosphate + Phosphoenolpyruvate + H2O (R04435, EC 2.5.1.56, 2.5.1.57). Catalysed by sialic acid synthase: NANS (111187968).
(4) N-Acetylneuraminate 9-phosphate => N-Acetylneuraminate. N-Acetylneuraminate 9-phosphate + H2O <=> N-Acetylneuraminate + Orthophosphate (R01805, EC 3.1.3.29). Catalysed by N-acylneuraminate-9-phosphatase: NANP (111185026).
(5) N-Acetylneuraminate <=> CMP-N-acetylneuraminate. CTP + N-Acetylneuraminate <=> Diphosphate + CMP-N-acetylneuraminate (R01117, EC 2.7.7.43). Catalysed by N-acylneuraminate/3-deoxy-D-glycero-D-galacto-nononate cytidylyltransferase: 111176838, CMAS (111176839).
(6) CMP-N-acetylneuraminate <=> CMP-N-glycoloylneuraminate. CMP-N-acetylneuraminate + 2 Ferrocytochrome b5 + Oxygen + 2 H+ <=> CMP-N-glycoloylneuraminate + 2 Ferricytochrome b5 + H2O (R01115, EC 1.14.18.2). Catalysed by CMP-N-acetylneuraminate monooxygenase: 111168554.

Reaction sequence 2
(1) D-Fructose 6-phosphate => D-Glucosamine 6-phosphate. L-Glutamine + D-Fructose 6-phosphate <=> L-Glutamate + D-Glucosamine 6-phosphate (R00768, EC 2.6.1.16). Catalysed by glutamine---fructose-6-phosphate transaminase (isomerizing): GFPT1 (111167881), GFPT2 (111169268).
(2) D-Glucosamine 6-phosphate => N-Acetyl-D-glucosamine 6-phosphate. Acetyl-CoA + D-Glucosamine 6-phosphate <=> CoA + N-Acetyl-D-glucosamine 6-phosphate (R02058, EC 2.3.1.4). Catalysed by glucosamine-phosphate N-acetyltransferase: GNPNAT1 (111173150).
(3) N-Acetyl-D-glucosamine 6-phosphate <=> N-Acetyl-alpha-D-glucosamine 1-phosphate (R08193, EC 5.4.2.3). Catalysed by phosphoacetylglucosamine mutase: PGM3 (111183198).
(4) N-Acetyl-alpha-D-glucosamine 1-phosphate => UDP-N-acetyl-alpha-D-glucosamine. UTP + N-Acetyl-alpha-D-glucosamine 1-phosphate <=> Diphosphate + UDP-N-acetyl-alpha-D-glucosamine (R00416, EC 2.7.7.23). Catalysed by UDP-N-acetylglucosamine/UDP-N-acetylgalactosamine diphosphorylase: UAP1 (111170412), UAP1L1 (111176995).

Reaction sequence 3
(1) alpha-D-Glucose => alpha-D-Glucose 6-phosphate. ATP + alpha-D-Glucose <=> ADP + alpha-D-Glucose 6-phosphate (R01786, EC 2.7.1.1, 2.7.1.2). Catalysed by hexokinase: HK2 (111169081), HK3 (111169843), HKDC1 (111183455), HK1 (111183456); glucokinase: GCK (111184513).
(2) alpha-D-Glucose 6-phosphate => D-Glucose 1-phosphate. D-Glucose 1-phosphate <=> alpha-D-Glucose 6-phosphate (R00959, EC 5.4.2.2). Catalysed by phosphoglucomutase: PGM1 (111178466); phosphoglucomutase / phosphopentomutase: PGM2 (111170717).
(3) D-Glucose 1-phosphate => UDP-glucose. UTP + D-Glucose 1-phosphate <=> Diphosphate + UDP-glucose (R00289, EC 2.7.7.9). Catalysed by UTP--glucose-1-phosphate uridylyltransferase: UGP2 (111186511).

Reaction sequence 4
(1) D-Mannose => D-Mannose 6-phosphate. ATP + D-Mannose <=> ADP + D-Mannose 6-phosphate (R01326, EC 2.7.1.1). Catalysed by hexokinase: HK2, HK3, HKDC1, HK1.
(2) D-Mannose 6-phosphate <=> D-Mannose 1-phosphate (R01818, EC 5.4.2.8). Catalysed by phosphomannomutase: PMM2 (111163472), PMM1 (111186335).
(3) D-Mannose 1-phosphate => GDP-mannose. GTP + D-Mannose 1-phosphate <=> Diphosphate + GDP-mannose (R00885, EC 2.7.7.13). Catalysed by mannose-1-phosphate guanylyltransferase: GMPPA (111171860), GMPPB (111174391).

Reaction sequence 5
(1) alpha-D-Galactose => alpha-D-Galactose 1-phosphate. ATP + alpha-D-Galactose <=> ADP + alpha-D-Galactose 1-phosphate (R01092, EC 2.7.1.6). Catalysed by galactokinase: GALK1 (111182818).
(2) alpha-D-Galactose 1-phosphate => UDP-alpha-D-galactose. UDP-glucose + alpha-D-Galactose 1-phosphate <=> D-Glucose 1-phosphate + UDP-alpha-D-galactose (R00955, EC 2.7.7.12). Catalysed by UDPglucose--hexose-1-phosphate uridylyltransferase: GALT (111163145).

Reaction sequence 6
(1) GDP-mannose => GDP-4-dehydro-6-deoxy-D-mannose. GDP-mannose <=> GDP-4-dehydro-6-deoxy-D-mannose + H2O (R00888, EC 4.2.1.47). Catalysed by GDPmannose 4,6-dehydratase: GMDS (111181300).
(2) GDP-4-dehydro-6-deoxy-D-mannose => GDP-L-fucose. GDP-L-fucose + NADP+ <=> GDP-4-dehydro-6-deoxy-D-mannose + NADPH + H+ (R05692, EC 1.1.1.271). Catalysed by GDP-L-fucose synthase: GFUS (111165124).

Reaction sequence 7
(1) L-Fucose => L-Fucose 1-phosphate. ATP + L-Fucose <=> ADP + L-Fucose 1-phosphate (R03161, EC 2.7.1.52). Catalysed by fucokinase: FCSK (111179534).
(2) L-Fucose 1-phosphate => GDP-L-fucose. GTP + L-Fucose 1-phosphate <=> Diphosphate + GDP-L-fucose (R01951, EC 2.7.7.30). Catalysed by fucose-1-phosphate guanylyltransferase: FPGT (111178416).

Reaction sequence 8 (genes listed for only part of it)
(1) UDP-glucose => UDP-glucuronate. UDP-glucose + H2O + 2 NAD+ <=> UDP-glucuronate + 2 NADH + 2 H+ (R00286, EC 1.1.1.22). Catalysed by UDPglucose 6-dehydrogenase: UGDH (111170501).
(2) UDP-glucuronate => UDP-D-xylose. UDP-glucuronate <=> UDP-D-xylose + CO2 (R01384, EC 4.1.1.35). Catalysed by UDP-glucuronate decarboxylase: UXS1 (111187384).
(3) UDP-D-xylose <=> UDP-L-arabinose. Reaction R01473. No gene is listed for this step.

Further reactions
* dTDP-glucose => dTDP-4-oxo-6-deoxy-D-glucose. dTDP-glucose <=> dTDP-4-oxo-6-deoxy-D-glucose + H2O (R06513, EC 4.2.1.46). Catalysed by dTDP-glucose 4,6-dehydratase: TGDS (111176459).
* D-Fructose 6-phosphate <=> D-Mannose 6-phosphate. D-Mannose 6-phosphate <=> D-Fructose 6-phosphate (R00772, EC 5.3.1.8). Catalysed by mannose-6-phosphate isomerase: MPI (111177823).
* N-Acetyl-alpha-D-galactosamine 1-phosphate => UDP-N-acetyl-D-galactosamine. UTP + N-Acetyl-alpha-D-galactosamine 1-phosphate <=> Diphosphate + UDP-N-acetyl-D-galactosamine (R10183, EC 2.7.7.83). Catalysed by UDP-N-acetylglucosamine/UDP-N-acetylgalactosamine diphosphorylase: UAP1, UAP1L1.
* D-Mannose 6-phosphate => 3-Deoxy-D-glycero-D-galacto-non-2-ulopyranosonate 9-phosphate. Phosphoenolpyruvate + D-Mannose 6-phosphate + H2O <=> 3-Deoxy-D-glycero-D-galacto-non-2-ulopyranosonate 9-phosphate + Orthophosphate (R11439, EC 2.5.1.132). Catalysed by sialic acid synthase: NANS.
* 3-Deoxy-D-glycero-D-galacto-non-2-ulopyranosonate => CMP-3-deoxy-D-glycero-D-galacto-non-2-ulopyranosonate. CTP + 3-Deoxy-D-glycero-D-galacto-non-2-ulopyranosonate <=> Diphosphate + CMP-3-deoxy-D-glycero-D-galacto-non-2-ulopyranosonate (R11441, EC 2.7.7.92). Catalysed by N-acylneuraminate/3-deoxy-D-glycero-D-galacto-nononate cytidylyltransferase: 111176838, CMAS.
* myo-Inositol => D-Glucuronate. myo-Inositol + Oxygen <=> D-Glucuronate + H2O (R01184, EC 1.13.99.1). Catalysed by inositol oxygenase: MIOX (111186318).
* N-Acetyl-D-glucosamine => N-Acetyl-D-glucosamine 6-phosphate. ATP + N-Acetyl-D-glucosamine <=> ADP + N-Acetyl-D-glucosamine 6-phosphate (R01201, EC 2.7.1.59). Catalysed by N-acetylglucosamine kinase: NAGK (111167929).
* UDP-glucose <=> UDP-alpha-D-galactose (R00291, EC 5.1.3.2). Catalysed by UDP-glucose 4-epimerase: GALE (111163230).
* alpha-D-Glucose 6-phosphate <=> D-Fructose 6-phosphate (R13199, EC 5.3.1.9). Catalysed by glucose-6-phosphate isomerase: GPI (111180920).
* D-Fructose => D-Fructose 6-phosphate. ATP + D-Fructose <=> ADP + D-Fructose 6-phosphate (R00760, EC 2.7.1.1). Catalysed by hexokinase: HK2, HK3, HKDC1, HK1.
* D-Glucosamine => D-Glucosamine 6-phosphate. ATP + D-Glucosamine <=> ADP + D-Glucosamine 6-phosphate (R01961, EC 2.7.1.1). Catalysed by hexokinase: HK2, HK3, HKDC1, HK1.
* N-Acetyl-D-galactosamine => N-Acetyl-alpha-D-galactosamine 1-phosphate. N-Acetyl-D-galactosamine + ATP <=> N-Acetyl-alpha-D-galactosamine 1-phosphate + ADP (R08967, EC 2.7.1.157). Catalysed by N-acetylgalactosamine kinase: GALK2 (111181609).

Name of this pathway: Biosynthesis of nucleotide sugars - Delphinapterus leucas (beluga whale)
KEGG pathway dle01250
Class: Pathway map

Modules complete in this genome
* UDP-Glc biosynthesis, Glc => UDP-Glc (M00549)
* UDP-Gal biosynthesis, Gal => UDP-Gal (M00554)
* UDP-GlcNAc biosynthesis, eukaryotes, Fru-6P => UDP-GlcNAc (M00892)
* CMP-Neu5Ac/Neu5Gc biosynthesis, animals, UDP-GlcNAc => CMP-Neu5Ac => CMP-Neu5Gc (M00955)
* GDP-L-Fuc biosynthesis, GDP-Man => GDP-L-Fuc (M01016)
* UDP-GlcNAc biosynthesis, GlcNAc => UDP-GlcNAc (M01003)
* GDP-Man biosynthesis, Man => GDP-Man (M01015)
* GDP-L-Fuc biosynthesis, L-Fuc => GDP-L-Fuc (M01001)
* GDP-Man biosynthesis, Fru-6P => GDP-Man (M01000)
